AGORA2 Lactobacillus curvatus ERR2221163: Alanine and aspartate metabolism
Organism: Lactobacillus curvatus ERR2221163
4 reactions and 3 genes.
Reactions are grouped by the subsystem they have in other AGORA2 strains.

reaction | equation | compartment | EC | gene rule | PMID
ALAR: Alanine Racemase | L-alanine <=> D-alanine | cytoplasm | 5.1.1.1 | ERR2221163.contigs.RAST.CDS.320 | -
ALAALA: D-alanine--D-alanine ligase (EC 6.3.2.4) | 2 D-alanine + ATP => ADP + D-Alanyl-D-alanine + H+ + phosphate | cytoplasm | 6.3.2.4 | - | -
r0127: L-Asparagine Amidohydrolase / Cyanoamino Acid Metabolism / Nitrogen Metabolism Ec:3.5.1.1 Ec:3.5.1.38 | L-asparagine + H2O => L-aspartate + Ammonium | cytoplasm | 3.5.1.38 | ERR2221163.contigs.RAST.CDS.994 | -
ASPTA: Aspartate Transaminase | 2-Oxoglutarate + L-aspartate <=> L-glutamate + Oxaloacetate | cytoplasm | 2.6.1.1 | ERR2221163.contigs.RAST.CDS.1812 | -